Amino acids and related molecules in an organism or community that the file does not name
Subsystem of GCF_000008765.1-checkpoint (canc1993/cheshire-gapfilling), a genome-scale metabolic model of an organism or community that the file does not name. It holds 21 reactions and 15 genes.
The model file names no subsystems; reactions are grouped by the subsystem or pathway that their identifiers have in BiGG, VMH, KEGG or MetaCyc, so a group may be only a fragment of its pathway.

1. Tetrahydrodipicolinate acetyltransferase (APATi), EC 2.3.1.-, 2.3.1.89
   Acetyl-CoA + H2O + 2,3,4,5-Tetrahydrodipicolinate → CoA + N Acetyl L 2 amino 6 oxopimelate  (cytosol)
   Genes: NP_348996.1

2. Acetyl L L diaminopimelate aminotransferase (APTA1i)
   L-Glutamate + N Acetyl L 2 amino 6 oxopimelate → 2-Oxoglutarate + N6 Acetyl LL 2 6 diaminopimelate  (cytosol)
   Genes: NP_347015.1

3. N6 acetyl LL 2 6 diaminoheptanedioate amidohydrolase (ADPDA)
   H2O + N6 Acetyl LL 2 6 diaminopimelate ⇌ LL-2,6-Diaminoheptanedioate + Acetate  (cytosol)
   Genes: NP_347650.1

4. Arginase (ARGN_1), EC 3.5.3.1
   L-Arginine + H2O → Urea + L Ornithine  (cytosol)
   Genes: NP_347690.1

5. Ornithine transacetylase (ORNTAC_1), EC 2.3.1.35
   N2-Acetyl-L-ornithine + L-Glutamate ⇌ N-Acetyl-L-glutamate + L Ornithine  (cytosol)
   Genes: NP_349006.1

6. Dihydroxy acid dehydratase  2 3 dihydroxy 3 methylpentanoate (DHAD3)
   (R)-2,3-Dihydroxy-3-methylpentanoate → H2O + R 2 Oxo 3 methylpentanoate  (cytosol)
   Genes: NP_349767.1

7. Isoleucine dehydrogenase (ILEDHr), EC 1.4.1.20, 1.4.1.9
   H2O + L-Isoleucine + NAD+ ⇌ H+ + NADH + Ammonium + R 2 Oxo 3 methylpentanoate  (cytosol)

8. Formimidoylglutamase (FGLU_1), EC 3.5.3.8
   H2O + N-Formimidoyl-L-glutamate → L-Glutamate + Formamide  (cytosol)

9. Histidinol phosphate transaminase (HSTPTr), EC 2.6.1.9
   L-Glutamate + 3-(Imidazol-4-yl)-2-oxopropyl phosphate → 2-Oxoglutarate + H+ + L-Histidinol phosphate  (cytosol)
   Genes: NP_347575.1

10. 3 hydroxyisobutyrate dehydrogenase (HIBD)
   NAD+ + 3-Hydroxy-2-methylpropanoate → H+ + NADH + 2R 2 Methyl 3 oxopropanoate  (cytosol)

11. Imidazole glycerol 3 phosphate synthase (IG3PS_1), EC 2.4.2.-, 4.1.3.-, 4.3.2.
   L-Glutamine + 5-[(5-phospho-1-deoxyribulos-1-ylamino)methylideneamino]-1-(5-phosphoribosyl)imidazole-4-carboxamide → 5-Amino-1-(5-Phospho-D-ribosyl)imidazole-4-carboxamide + D-erythro-1-(Imidazol-4-yl)glycerol 3-phosphate + L-Glutamate + 2 H+  (cytosol)
   Genes: NP_347577.1

12. Imidazoleglycerol phosphate dehydratase (IGPDH_1), EC 4.2.1.19
   D-erythro-1-(Imidazol-4-yl)glycerol 3-phosphate + H+ → H2O + 3-(Imidazol-4-yl)-2-oxopropyl phosphate  (cytosol)
   Genes: NP_347574.1

13. Methylmalonate semialdehyde dehydrogenase  acylating (MMSDHir)
   CoA + NAD+ + S Methylmalonate semialdehyde → CO2 + NADH + Propanoyl-CoA  (cytosol)
   Genes: NP_350239.1

14. Phosphoribosyl AMP cyclohydrolase (PRAMPC_1), EC 3.5.4.19
   H+ + H2O + 1-(5-Phosphoribosyl)-AMP → 1-(5-Phosphoribosyl)-5-[(5-phosphoribosylamino)methylideneamino]imidazole-4-carboxamide  (cytosol)
   Genes: NP_347578.1

15. Sulfinoalanine decarboxylase (SALADC2), EC 4.1.1.15, 4.1.1.29
   L-Cysteate → CO2 + Taurine  (cytosol)

16. O succinylhomoserine lyase  methanethiol (SHSL3), EC 4.2.99.9
   O-Succinyl-L-homoserine + Methanethiol → H+ + L-Methionine + Succinate  (cytosol)
   Genes: NP_347030.1

17. L methionine R oxide  H2O2 (METSR_R2)
   Hydrogen peroxide + L-Methionine → H2O + L methionine R oxide  (cytosol)
   Genes: NP_348177.1

18. L methionine R oxide reductase  trdrd (METSR_R1)
   Reduced thioredoxin + L methionine R oxide → H2O + L-Methionine + Oxidized thioredoxin  (cytosol)
   Genes: NP_348177.1

19. L methionine S oxide reductase  H2O2 (METSR_S2)
   Hydrogen peroxide + L-Methionine → H2O + L Methionine S oxide  (cytosol)
   Genes: NP_346733.1

20. L methionine S oxide reductase  trdrd (METSR_S1), EC 1.8.4.13, 1.8.4.14
   Reduced thioredoxin + L Methionine S oxide → H2O + L-Methionine + Oxidized thioredoxin  (cytosol)
   Genes: NP_346733.1

21. Tryptophanase  L cysteine (TRPAS1), EC 4.4.1.1, 4.4.1.28, 4.4.1.8
   L-Cysteine + H2O → H+ + Hydrogen sulfide + Ammonium + Pyruvate  (cytosol)
   Genes: NP_347566.1

Genes: NP_347650.1, NP_348996.1, NP_347015.1, NP_347690.1, NP_349767.1, NP_347575.1, NP_347577.1, NP_347574.1, NP_348177.1, NP_346733.1, NP_350239.1, NP_349006.1, NP_347578.1, NP_347030.1, NP_347566.1